Pathway: Metabolic pathways - Candidatus Nitrospira inopinata (part 5 of 6)
KEGG pathway nio01100
Organism: Candidatus Nitrospira inopinata (Prokaryotes > Bacteria > Nitrospirota > Nitrospira)
Projected from a reference pathway through KEGG orthologs, so not all of it need apply to this organism.

[Further reactions]
  S-Adenosyl-L-homocysteine <=> S-Ribosyl-L-homocysteine. S-Adenosyl-L-homocysteine + H2O <=> S-Ribosyl-L-homocysteine + Adenine (R00194, EC 3.2.2.9). Catalysed by adenosylhomocysteine nucleosidase: NITINOP_1570.
  7,8-Dihydroneopterin 3'-triphosphate <=> 6-Pyruvoyltetrahydropterin. 7,8-Dihydroneopterin 3'-triphosphate <=> 6-Pyruvoyltetrahydropterin + Triphosphate (R04286, EC 4.2.3.12). Catalysed by 6-pyruvoyltetrahydropterin/6-carboxytetrahydropterin synthase: NITINOP_0531, pts.
  (2R)-3-Sulfolactate <=> 3-Sulfopyruvate. (2R)-3-Sulfolactate + NAD+ <=> 3-Sulfopyruvate + NADH + H+ (R07136, EC 1.1.1.37). Catalysed by malate dehydrogenase: mdh.
  3-Sulfopyruvate <=> Sulfoacetaldehyde. 3-Sulfopyruvate <=> Sulfoacetaldehyde + CO2 (R05774, EC 4.1.1.79). Catalysed by sulfopyruvate decarboxylase subunit alpha: comD (NITINOP_0317); sulfopyruvate decarboxylase subunit beta: comE (NITINOP_0316).
  L-Tyrosine <=> 3-(4-Hydroxyphenyl)pyruvate. L-Tyrosine + 2-Oxoglutarate <=> 3-(4-Hydroxyphenyl)pyruvate + L-Glutamate (R00734, EC 2.6.1.1, 2.6.1.9). Catalysed by aspartate aminotransferase: aspC; histidinol-phosphate aminotransferase: hisC.
  Homogentisate <=> 4-Maleylacetoacetate. Homogentisate + Oxygen <=> 4-Maleylacetoacetate (R02519, EC 1.13.11.5). Catalysed by homogentisate 1,2-dioxygenase: NITINOP_0952.
  8-Amino-7-(carboxyamino)nonanoate <=> Dethiobiotin. 8-Amino-7-(carboxyamino)nonanoate + ATP <=> Dethiobiotin + ADP + Orthophosphate (R12934, EC 6.3.3.3). Catalysed by dethiobiotin synthetase: bioD.
  Decaprenol phosphate + UDP-N-acetyl-D-glucosamine <=> GlcNAc-pyrophosphoryldecaprenol. UDP-N-acetyl-D-glucosamine + Decaprenol phosphate <=> UMP + GlcNAc-pyrophosphoryldecaprenol (R12075, EC 2.7.8.35). Catalysed by UDP-GlcNAc:undecaprenyl-phosphate/decaprenyl-phosphate GlcNAc-1-phosphate transferase: NITINOP_0411.
  1D-myo-Inositol 3-phosphate <=> myo-Inositol. 1D-myo-Inositol 3-phosphate + H2O <=> myo-Inositol + Orthophosphate (R01187, EC 3.1.3.25). Catalysed by myo-inositol-1(or 4)-monophosphatase: suhB (NITINOP_1445).
  N-Acetylputrescine <=> N4-Acetylaminobutanal. N-Acetylputrescine + H2O + Oxygen <=> N4-Acetylaminobutanal + Ammonia + Hydrogen peroxide (R04025, EC 1.4.3.4). Catalysed by monoamine oxidase: NITINOP_0832.
  1-Acyl-sn-glycerol 3-phosphate <=> Phosphatidate. Phosphatidate + CoA <=> 1-Acyl-sn-glycerol 3-phosphate + Acyl-CoA (R02241, EC 2.3.1.51). Catalysed by 1-acyl-sn-glycerol-3-phosphate acyltransferase: NITINOP_1291, NITINOP_1670.
  (S)-1-Pyrroline-5-carboxylate <=> L-Proline. L-Proline + NAD+ <=> (S)-1-Pyrroline-5-carboxylate + NADH + H+ (R01248, EC 1.5.1.2). Catalysed by pyrroline-5-carboxylate reductase: proC.
  Sedoheptulose 7-phosphate <=> D-glycero-alpha-D-manno-Heptose 7-phosphate (R09769, EC 5.3.1.28). Catalysed by D-sedoheptulose 7-phosphate isomerase: gmhA.
  Chorismate <=> Prephenate (R01715, EC 5.4.99.5). Catalysed by chorismate mutase / prephenate dehydratase: pheA (NITINOP_1285).
  Prephenate <=> Phenylpyruvate. Prephenate <=> Phenylpyruvate + H2O + CO2 (R01373, EC 4.2.1.51). Catalysed by chorismate mutase / prephenate dehydratase: pheA.
  Phenylpyruvate <=> L-Phenylalanine. L-Phenylalanine + 2-Oxoglutarate <=> Phenylpyruvate + L-Glutamate (R00694, EC 2.6.1.1, 2.6.1.9). Catalysed by aspartate aminotransferase: aspC; histidinol-phosphate aminotransferase: hisC.
  Fe-coproporphyrin III <=> Heme. Fe-coproporphyrin III + 2 S-Adenosyl-L-methionine <=> Heme + 2 CO2 + 2 5'-Deoxyadenosine + 2 L-Methionine (R12002, EC 1.3.98.6). Catalysed by AdoMet-dependent heme synthase: NITINOP_1331.
  L-Arogenate <=> L-Phenylalanine. L-Arogenate <=> L-Phenylalanine + H2O + CO2 (R00691, EC 4.2.1.51). Catalysed by chorismate mutase / prephenate dehydratase: pheA.
  Methane <=> Methanol. Methane + Hydroquinone + Oxygen <=> Methanol + Quinone + H2O (R09518, EC 1.14.18.3). Catalysed by methane monooxygenase subunit A: amoA; methane/ammonia monooxygenase subunit B: amoB; methane/ammonia monooxygenase subunit C: amoC3, amoC2, amoC1.
  2-Methyl-6-solanyl-1,4-benzoquinol <=> Plastoquinol-9. S-Adenosyl-L-methionine + 2-Methyl-6-solanyl-1,4-benzoquinol <=> S-Adenosyl-L-homocysteine + Plastoquinol-9 (R10709, EC 2.1.1.295). Catalysed by MPBQ/MSBQ methyltransferase: NITINOP_0343.
  Thiosulfate <=> Tetrathionate. 2 Thiosulfate + 2 Ferricytochrome c <=> Tetrathionate + 2 Ferrocytochrome c (R00029, EC 1.8.2.2). Catalysed by thiosulfate dehydrogenase: NITINOP_0640.
  UDP-N-acetyl-alpha-D-glucosamine <=> UDP-N-acetyl-D-mannosamine (R00420, EC 5.1.3.14). Catalysed by UDP-N-acetylglucosamine 2-epimerase (non-hydrolysing): NITINOP_0413.
  Hexadecanoic acid <=> Palmitoyl-CoA. ATP + Hexadecanoic acid + CoA <=> AMP + Palmitoyl-CoA + Diphosphate (R01280, EC 6.2.1.3). Catalysed by long-chain-fatty-acid---CoA ligase: NITINOP_0743, NITINOP_0933.
  Ubiquinone + NADH + H+ => Ubiquinol + NAD+. Ubiquinone + NADH + H+ + 4 H+ <=> Ubiquinol + NAD+ + 4 H+ (R11945, EC 7.1.1.2). Catalysed by NADH-quinone oxidoreductase subunit A: nuoA (NITINOP_1107), nuoA (NITINOP_1379); NADH-quinone oxidoreductase subunit B: nuoB (NITINOP_1108), nuoB (NITINOP_1378); NADH-quinone oxidoreductase subunit C: nuoC (NITINOP_1109); NADH-quinone oxidoreductase subunit D: nuoD (NITINOP_1110); NADH-quinone oxidoreductase subunit E: nuoE (NITINOP_1376); NADH-quinone oxidoreductase subunit F: nuoF (NITINOP_0978), nuoF (NITINOP_1375); NADH-quinone oxidoreductase subunit H: nuoH (NITINOP_1373); NADH-quinone oxidoreductase subunit I: nuoI (NITINOP_1112), nuoI (NITINOP_1372); NADH-quinone oxidoreductase subunit J: nuoJ (NITINOP_1113), nuoJ (NITINOP_1371); NADH-quinone oxidoreductase subunit K: nuoK (NITINOP_1114), nuoK (NITINOP_1370); NADH-quinone oxidoreductase subunit L: nuoL (NITINOP_1115), nuoL (NITINOP_1369); NADH-quinone oxidoreductase subunit M: nuoM (NITINOP_1116), nuoM (NITINOP_1117), nuoM (NITINOP_1368); NADH-quinone oxidoreductase subunit N: nuoN (NITINOP_1118), nuoN (NITINOP_1367); NADH-quinone oxidoreductase subunit C/D: nuoC (NITINOP_1377).
  D-Ribose 5-phosphate <=> 5-Phospho-alpha-D-ribose 1-diphosphate. ATP + D-Ribose 5-phosphate <=> AMP + 5-Phospho-alpha-D-ribose 1-diphosphate (R01049, EC 2.7.6.1). Catalysed by ribose-phosphate pyrophosphokinase: prsA (NITINOP_0276).
  2-Oxoadipate <=> Glutaryl-CoA. 2-Oxoadipate + CoA + NAD+ <=> Glutaryl-CoA + CO2 + NADH + H+ (R01933, EC 1.2.1.-). Catalysed by dihydrolipoyl dehydrogenase: lpd.
  Malonyl-[acyl-carrier protein] + Hexadecanoyl-[acp] <=> 3-Oxostearoyl-[acp]. Hexadecanoyl-[acp] + Malonyl-[acyl-carrier protein] <=> 3-Oxostearoyl-[acp] + Acyl-carrier protein + CO2 (R07762, EC 2.3.1.179, 2.3.1.41). Catalysed by 3-oxoacyl-[acyl-carrier-protein] synthase I: NITINOP_0204; 3-oxoacyl-[acyl-carrier-protein] synthase II: fabF.
  3-Oxostearoyl-[acp] <=> (3R)-3-Hydroxyoctadecanoyl-[acyl-carrier protein]. 3-Oxostearoyl-[acp] + NADPH + H+ <=> (3R)-3-Hydroxyoctadecanoyl-[acyl-carrier protein] + NADP+ (R07763, EC 1.1.1.100). Catalysed by 3-oxoacyl-[acyl-carrier protein] reductase: NITINOP_0161, fabG.
  (3R)-3-Hydroxyoctadecanoyl-[acyl-carrier protein] <=> (2E)-Octadecenoyl-[acp]. (3R)-3-Hydroxyoctadecanoyl-[acyl-carrier protein] <=> (2E)-Octadecenoyl-[acp] + H2O (R07764, EC 2.3.1.-, 4.2.1.-). Catalysed by 3-hydroxyacyl-[acyl-carrier-protein] dehydratase: NITINOP_0208, fabZ.
  (2E)-Octadecenoyl-[acp] <=> Octadecanoyl-[acyl-carrier protein]. (2E)-Octadecenoyl-[acp] + NADH + H+ <=> Octadecanoyl-[acyl-carrier protein] + NAD+ (R07765, EC 1.3.1.9). Catalysed by enoyl-[acyl-carrier protein] reductase I: fabI.
  Retinol <=> Retinal. Retinol + NAD+ <=> Retinal + NADH + H+ (R02124, EC 1.1.1.1). Catalysed by alcohol dehydrogenase, propanol-preferring: adhA (NITINOP_1653).
  CoA <=> Acyl-carrier protein. CoA + Apo-[acyl-carrier protein] <=> Adenosine 3',5'-bisphosphate + Acyl-carrier protein (R01625, EC 2.7.8.-). Catalysed by 4'-phosphopantetheinyl transferase: NITINOP_2717.
  Pantetheine 4'-phosphate <=> Dephospho-CoA. Dephospho-CoA + H2O <=> Pantetheine 4'-phosphate + AMP (R03036, EC 3.6.1.9). Catalysed by nucleoside triphosphate diphosphatase: mazG (NITINOP_2226).
  Acetoacetyl-CoA <=> (S)-3-Hydroxybutanoyl-CoA. (S)-3-Hydroxybutanoyl-CoA + NADP+ <=> Acetoacetyl-CoA + NADPH + H+ (R01976, EC 1.1.1.157). Catalysed by 3-hydroxybutyryl-CoA dehydrogenase: mmgB.
  L-Glutamate <=> L-Glutamine. L-Glutamine + H2O <=> L-Glutamate + Ammonia (R00256, EC 3.5.1.2, 6.3.5.5). Catalysed by carbamoyl-phosphate synthase large subunit: carB; carbamoyl-phosphate synthase small subunit: carA; phosphoribosylformylglycinamidine synthase subunit PurQ / glutaminase: purQ.
  2-Oxoglutarate <=> L-Glutamate. 2 L-Glutamate + NADP+ <=> L-Glutamine + 2-Oxoglutarate + NADPH + H+ (R00114, EC 1.4.1.13). Catalysed by glutamate synthase (NADPH) small chain: gltD.
  L-Glutamate <=> (S)-1-Pyrroline-5-carboxylate. (S)-1-Pyrroline-5-carboxylate + NAD+ + 2 H2O <=> L-Glutamate + NADH + H+ (R00707, EC 1.2.1.88). Catalysed by RHH-type transcriptional regulator, proline utilization regulon repressor / proline dehydrogenase / delta 1-pyrroline-5-carboxylate dehydrogenase: putA.
  2-Oxoglutarate <=> L-Glutamate. L-Glutamate + NAD+ + H2O <=> 2-Oxoglutarate + Ammonia + NADH + H+ (R00243, EC 1.4.1.3). Catalysed by glutamate dehydrogenase (NAD(P)+): gdhA.
  (4R)-4-Hydroxy-2-oxoglutarate <=> L-erythro-4-Hydroxyglutamate. L-erythro-4-Hydroxyglutamate + 2-Oxoglutarate <=> (4R)-4-Hydroxy-2-oxoglutarate + L-Glutamate (R05052, EC 2.6.1.1). Catalysed by aspartate aminotransferase: aspC.
  L-erythro-4-Hydroxyglutamate <=> L-1-Pyrroline-3-hydroxy-5-carboxylate. L-1-Pyrroline-3-hydroxy-5-carboxylate + NAD+ + 2 H2O <=> L-erythro-4-Hydroxyglutamate + NADH + H+ (R04444, EC 1.2.1.88). Catalysed by RHH-type transcriptional regulator, proline utilization regulon repressor / proline dehydrogenase / delta 1-pyrroline-5-carboxylate dehydrogenase: putA.
  L-erythro-4-Hydroxyglutamate <=> L-1-Pyrroline-3-hydroxy-5-carboxylate. L-1-Pyrroline-3-hydroxy-5-carboxylate + NADP+ + 2 H2O <=> L-erythro-4-Hydroxyglutamate + NADPH + H+ (R04445, EC 1.2.1.88). Catalysed by RHH-type transcriptional regulator, proline utilization regulon repressor / proline dehydrogenase / delta 1-pyrroline-5-carboxylate dehydrogenase: putA.
  L-erythro-4-Hydroxyglutamate <=> L-4-Hydroxyglutamate semialdehyde. L-erythro-4-Hydroxyglutamate + NADH + H+ <=> L-4-Hydroxyglutamate semialdehyde + NAD+ + H2O (R05051, EC 1.2.1.88). Catalysed by RHH-type transcriptional regulator, proline utilization regulon repressor / proline dehydrogenase / delta 1-pyrroline-5-carboxylate dehydrogenase: putA.
  (4R)-4-Hydroxy-2-oxoglutarate <=> L-erythro-4-Hydroxyglutamate. D-Aspartate + (4R)-4-Hydroxy-2-oxoglutarate <=> Oxaloacetate + L-erythro-4-Hydroxyglutamate (R05053, EC 2.6.1.21). Catalysed by D-alanine transaminase: dat (NITINOP_0789).
  Glycine <=> L-2-Amino-3-oxobutanoic acid. Acetyl-CoA + Glycine <=> CoA + L-2-Amino-3-oxobutanoic acid (R00371, EC 2.3.1.29). Catalysed by glycine C-acetyltransferase: kbl (NITINOP_1659).
  Glycine <=> L-Threonine. L-Threonine <=> Glycine + Acetaldehyde (R00751, EC 4.1.2.48). Catalysed by threonine aldolase: ltaA (NITINOP_2012).
  L-Threonine <=> L-2-Amino-3-oxobutanoic acid. L-Threonine + NAD+ <=> L-2-Amino-3-oxobutanoic acid + NADH + H+ (R01465, EC 1.1.1.103). Catalysed by threonine 3-dehydrogenase: tdh (NITINOP_1657).
  Acetate <=> Acetyl-CoA. ATP + Acetate + CoA <=> ADP + Acetyl-CoA + Orthophosphate (R00229, EC 6.2.1.13). Catalysed by acetate---CoA ligase (ADP-forming): NITINOP_0615.
  Acetate <=> Acetyl adenylate. ATP + Acetate <=> Diphosphate + Acetyl adenylate (R00316, EC 6.2.1.1). Catalysed by acetyl-CoA synthetase: acsA.
  Acetyl adenylate <=> Acetyl-CoA. Acetyl adenylate + CoA <=> AMP + Acetyl-CoA (R00236, EC 6.2.1.1). Catalysed by acetyl-CoA synthetase: acsA.
  Acetyl phosphate <=> Acetate. Acetyl phosphate + H2O <=> Acetate + Orthophosphate (R00317, EC 3.6.1.7). Catalysed by acylphosphatase: acyP (NITINOP_3218).
  L-Cysteate <=> 3-Sulfopyruvate. L-Cysteate + 2-Oxoglutarate <=> 3-Sulfopyruvate + L-Glutamate (R02433, EC 2.6.1.1). Catalysed by aspartate aminotransferase: aspC.
  Pyruvate <=> D-Alanine. D-Alanine + 2-Oxoglutarate <=> Pyruvate + D-Glutamate (R01148, EC 2.6.1.21). Catalysed by D-alanine transaminase: dat.
  D-Alanine <=> D-Alanyl-D-alanine. ATP + 2 D-Alanine <=> ADP + Orthophosphate + D-Alanyl-D-alanine (R01150, EC 6.3.2.4). Catalysed by D-alanine-D-alanine ligase: ddlB (NITINOP_0293).
  Pyruvate <=> D-Alanine. D-Amino acid + Pyruvate <=> 2-Oxo acid + D-Alanine (R01344, EC 2.6.1.21). Catalysed by D-alanine transaminase: dat.
  Pyruvate <=> Mercaptopyruvate. Mercaptopyruvate + Thioredoxin <=> Hydrogen sulfide + Pyruvate + Thioredoxin disulfide (R03105, EC 2.8.1.2). Catalysed by thiosulfate/3-mercaptopyruvate sulfurtransferase: NITINOP_3274.
  3-Sulfinylpyruvate <=> 3-Sulfino-L-alanine. 3-Sulfino-L-alanine + 2-Oxoglutarate <=> 3-Sulfinylpyruvate + L-Glutamate (R02619, EC 2.6.1.1). Catalysed by aspartate aminotransferase: aspC.
  L-Cysteine + [Enzyme]-cysteine <=> [Enzyme]-S-sulfanylcysteine. [Enzyme]-cysteine + L-Cysteine <=> [Enzyme]-S-sulfanylcysteine + L-Alanine (R07460, EC 2.8.1.7). Catalysed by cysteine desulfurase: iscS (NITINOP_0510).
  Mercaptopyruvate <=> L-Cysteine. L-Cysteine + 2-Oxoglutarate <=> Mercaptopyruvate + Glutamate (R00896, EC 2.6.1.1). Catalysed by aspartate aminotransferase: aspC.
  Phosphoenolpyruvate <=> Pyruvate. Nucleoside triphosphate + Pyruvate <=> NDP + Phosphoenolpyruvate (R02320, EC 2.7.1.40). Catalysed by pyruvate kinase: pykA.
  Oxaloacetate <=> L-Aspartate. L-Aspartate + H2O + Oxygen <=> Oxaloacetate + Ammonia + Hydrogen peroxide (R00357, EC 1.4.3.16). Catalysed by L-aspartate oxidase: nadB.
  L-Threonine O-3-phosphate <=> D-1-Aminopropan-2-ol O-phosphate. L-Threonine O-3-phosphate <=> D-1-Aminopropan-2-ol O-phosphate + CO2 (R06530, EC 4.1.1.81). Catalysed by threonine-phosphate decarboxylase: cobD (NITINOP_2556).
  Glyoxylate <=> Glycolate. Glycolate + NAD+ <=> Glyoxylate + NADH + H+ (R00717, EC 1.1.1.26). Catalysed by glyoxylate reductase: tiaE.
  2-Oxoglutarate <=> Succinyl-CoA. 2-Oxoglutarate + CoA + NAD+ <=> Succinyl-CoA + CO2 + NADH + H+ (R08549, EC 1.2.1.105). Catalysed by dihydrolipoyl dehydrogenase: lpd.
  D-Glutamate <=> D-Glutamine. D-Glutamine + H2O <=> D-Glutamate + Ammonia (R01579, EC 3.5.1.2). Catalysed by phosphoribosylformylglycinamidine synthase subunit PurQ / glutaminase: purQ.
  trans,trans-Farnesyl diphosphate <=> Squalene. 2 trans,trans-Farnesyl diphosphate + NADPH + H+ <=> Squalene + 2 Diphosphate + NADP+ (R06223, EC 2.5.1.21). Catalysed by farnesyl-diphosphate farnesyltransferase: NITINOP_3226.
  Long-chain acyl-[acyl-carrier protein] <=> 5'-Methylthioadenosine. Acyl-[acyl-carrier protein] + S-Adenosyl-L-methionine <=> Acyl-carrier protein + 5'-Methylthioadenosine + N-Acyl-L-homoserine lactone (R08940, EC 2.3.1.184). Catalysed by acyl homoserine lactone synthase: NITINOP_1358.
  2-Hydroxy-6-oxoocta-2,4,7-trienoate <=> 3-Vinylcatechol. 3-Vinylcatechol + Oxygen <=> 2-Hydroxy-6-oxoocta-2,4,7-trienoate (R05404, EC 1.13.11.2). Catalysed by catechol 2,3-dioxygenase: NITINOP_0173.
  D-Phenylalanine <=> Phenylpyruvate. D-Phenylalanine + 2-Oxoglutarate <=> Phenylpyruvate + D-Glutamate (R01582, EC 2.6.1.21). Catalysed by D-alanine transaminase: dat.
  Itaconate <=> Itaconyl-CoA. ATP + Itaconate + CoA <=> ADP + Orthophosphate + Itaconyl-CoA (R02404, EC 6.2.1.5). Catalysed by succinyl-CoA synthetase alpha subunit: sucD; succinyl-CoA synthetase beta subunit: sucC.
  D-Fructose 6-phosphate <=> D-Fructose 1,6-bisphosphate. Diphosphate + D-Fructose 6-phosphate <=> Orthophosphate + D-Fructose 1,6-bisphosphate (R00764, EC 2.7.1.90). Catalysed by ATP-dependent phosphofructokinase / diphosphate-dependent phosphofructokinase: pfkA.
  GTP <=> GMP. GTP + H2O <=> GMP + Diphosphate (R00426, EC 3.6.1.9). Catalysed by nucleoside triphosphate diphosphatase: mazG.
  GTP <=> Guanosine 3'-diphosphate 5'-triphosphate. ATP + GTP <=> AMP + Guanosine 3'-diphosphate 5'-triphosphate (R00429, EC 2.7.6.5). Catalysed by GTP diphosphokinase / guanosine-3',5'-bis(diphosphate) 3'-diphosphatase: relA (NITINOP_3287).
  Guanosine 3'-diphosphate 5'-triphosphate <=> Guanosine 3',5'-bis(diphosphate). Guanosine 3'-diphosphate 5'-triphosphate + H2O <=> Guanosine 3',5'-bis(diphosphate) + Orthophosphate (R03409, EC 3.6.1.11, 3.6.1.40). Catalysed by exopolyphosphatase / guanosine-5'-triphosphate,3'-diphosphate pyrophosphatase: NITINOP_1816, NITINOP_2313.
  Guanosine 3',5'-bis(diphosphate) <=> GDP. Guanosine 3',5'-bis(diphosphate) + H2O <=> GDP + Diphosphate (R00336, EC 3.1.7.2). Catalysed by GTP diphosphokinase / guanosine-3',5'-bis(diphosphate) 3'-diphosphatase: relA.
  GDP <=> GTP. GTP + Pyruvate <=> GDP + Phosphoenolpyruvate (R00430, EC 2.7.1.40). Catalysed by pyruvate kinase: pykA.
  Guanine <=> GMP. GMP + Diphosphate <=> Guanine + 5-Phospho-alpha-D-ribose 1-diphosphate (R01229, EC 2.4.2.8). Catalysed by hypoxanthine phosphoribosyltransferase: hpt (NITINOP_2484).
  Xanthine <=> Xanthosine 5'-phosphate. Xanthosine 5'-phosphate + Diphosphate <=> Xanthine + 5-Phospho-alpha-D-ribose 1-diphosphate (R02142, EC 2.4.2.8). Catalysed by hypoxanthine phosphoribosyltransferase: hpt.
  Xanthosine 5'-phosphate <=> Xanthosine. Xanthosine 5'-phosphate + H2O <=> Xanthosine + Orthophosphate (R02719, EC 3.1.3.5). Catalysed by 5'-nucleotidase: ushA; 5'/3'-nucleotidase: surE.
  dGTP <=> dGMP. dGTP + H2O <=> dGMP + Diphosphate (R01855, EC 3.6.1.-). Catalysed by XTP/dITP diphosphohydrolase: NITINOP_3010.
  Deoxyguanosine <=> dGMP. dGMP + H2O <=> Deoxyguanosine + Orthophosphate (R01968, EC 3.1.3.5). Catalysed by 5'-nucleotidase: ushA; 5'/3'-nucleotidase: surE.
  Tetrahydrofolate <=> 10-Formyltetrahydrofolate. 10-Formyltetrahydrofolate + H2O <=> Formate + Tetrahydrofolate (R00944, EC 3.5.1.10). Catalysed by formyltetrahydrofolate deformylase: purU (NITINOP_1058).
  Tetrahydrofolate <=> Folinic acid. Folinic acid + L-Glutamate <=> Tetrahydrofolate + N-Formyl-L-glutamate (R03189, EC 2.1.2.5). Catalysed by glutamate formiminotransferase / formiminotetrahydrofolate cyclodeaminase: NITINOP_1642.
  5,10-Methenyltetrahydrofolate <=> 5-Formiminotetrahydrofolate. 5-Formiminotetrahydrofolate + H+ <=> 5,10-Methenyltetrahydrofolate + Ammonia (R02302, EC 4.3.1.4). Catalysed by glutamate formiminotransferase / formiminotetrahydrofolate cyclodeaminase: NITINOP_1642.
  Tetrahydrofolate <=> 10-Formyltetrahydrofolate. L-Methionyl-tRNA + 10-Formyltetrahydrofolate <=> Tetrahydrofolate + N-Formylmethionyl-tRNA (R03940, EC 2.1.2.9). Catalysed by methionyl-tRNA formyltransferase: fmt (NITINOP_1260).
  Tetrahydrofolate <=> 5,10-Methenyltetrahydrofolate. 5'-Phosphoribosylglycinamide + 5,10-Methenyltetrahydrofolate + H2O <=> 5'-Phosphoribosyl-N-formylglycinamide + Tetrahydrofolate (R04326, EC 2.1.2.2). Catalysed by phosphoribosylglycinamide formyltransferase 1: purN.
  Thiosulfate <=> Sulfite. Thiosulfate + Cyanide ion <=> Sulfite + Thiocyanate (R01931, EC 2.8.1.1). Catalysed by thiosulfate/3-mercaptopyruvate sulfurtransferase: NITINOP_3274.
  P1,P4-Bis(5'-adenosyl)tetraphosphate <=> ADP. P1,P4-Bis(5'-adenosyl)tetraphosphate + H2O <=> 2 ADP (R00125, EC 3.6.1.41). Catalysed by bis(5'-nucleosyl)-tetraphosphatase (symmetrical): apaH (NITINOP_0246).
  Adenosine <=> Adenine. Adenosine + Orthophosphate <=> Adenine + alpha-D-Ribose 1-phosphate (R01561, EC 2.4.2.1). Catalysed by purine-nucleoside/S-methyl-5'-thioadenosine phosphorylase / adenosine deaminase: NITINOP_0289.
  AMP <=> Adenine. AMP + Diphosphate <=> Adenine + 5-Phospho-alpha-D-ribose 1-diphosphate (R00190, EC 2.4.2.7). Catalysed by adenine phosphoribosyltransferase: apt (NITINOP_3216).
  ATP <=> AMP. ATP + H2O <=> AMP + Diphosphate (R00087, EC 3.6.1.9). Catalysed by nucleoside triphosphate diphosphatase: mazG.
  dATP <=> dADP. dATP + Pyruvate <=> dADP + Phosphoenolpyruvate (R01138, EC 2.7.1.40). Catalysed by pyruvate kinase: pykA.
  dADP <=> dAMP. ATP + dAMP <=> ADP + dADP (R01547, EC 2.7.4.3). Catalysed by adenylate kinase: adk.
  dAMP <=> Deoxyadenosine. dAMP + H2O <=> Deoxyadenosine + Orthophosphate (R02088, EC 3.1.3.5). Catalysed by 5'-nucleotidase: ushA; 5'/3'-nucleotidase: surE.
  Cob(I)yrinate a,c diamide <=> Adenosyl cobyrinate a,c diamide. Cob(I)yrinate a,c diamide + ATP <=> Adenosyl cobyrinate a,c diamide + Triphosphate (R05220, EC 2.5.1.17). Catalysed by cob(I)alamin adenosyltransferase: yvqK.
  1-(5'-Phosphoribosyl)-5-amino-4-imidazolecarboxamide <=> 5-Amino-4-imidazolecarboxyamide. 1-(5'-Phosphoribosyl)-5-amino-4-imidazolecarboxamide + Diphosphate <=> 5-Amino-4-imidazolecarboxyamide + 5-Phospho-alpha-D-ribose 1-diphosphate (R04378, EC 2.4.2.7). Catalysed by adenine phosphoribosyltransferase: apt.
  IMP <=> Hypoxanthine. IMP + Diphosphate <=> Hypoxanthine + 5-Phospho-alpha-D-ribose 1-diphosphate (R01132, EC 2.4.2.8). Catalysed by hypoxanthine phosphoribosyltransferase: hpt.
  Dimethylallyl diphosphate <=> tRNA containing 6-isopentenyladenosine. Dimethylallyl diphosphate + tRNA adenine <=> Diphosphate + tRNA containing 6-isopentenyladenosine (R01122, EC 2.5.1.75). Catalysed by tRNA dimethylallyltransferase: miaA (NITINOP_1953).
  2-Oxobutanoate <=> Propanoyl-CoA. 2 Oxidized ferredoxin + 2-Oxobutanoate + CoA <=> 2 Reduced ferredoxin + Propanoyl-CoA + CO2 + 2 H+ (R01199, EC 1.2.7.1). Catalysed by pyruvate ferredoxin oxidoreductase alpha subunit: forA, porA; pyruvate ferredoxin oxidoreductase beta subunit: forB, porB; pyruvate ferredoxin oxidoreductase delta subunit: porE; pyruvate ferredoxin oxidoreductase gamma subunit: forC, porC.
  D-Fructose 1-phosphate <=> Glycerone phosphate. D-Fructose 1-phosphate <=> Glycerone phosphate + D-Glyceraldehyde (R02568, EC 4.1.2.13). Catalysed by fructose-bisphosphate aldolase, class I: fbaB.
  beta-D-Glucose <=> beta-D-Glucose 6-phosphate. ATP + beta-D-Glucose <=> ADP + beta-D-Glucose 6-phosphate (R01600, EC 2.7.1.2). Catalysed by glucokinase: glk.
  CTP <=> CMP. CTP + H2O <=> CMP + Diphosphate (R00515, EC 3.6.1.9, 3.6.1.-). Catalysed by nucleoside triphosphate diphosphatase: mazG; nucleoside triphosphate pyrophosphatase: NITINOP_0479.
  CMP <=> Cytidine. CMP + H2O <=> Cytidine + Orthophosphate (R00511, EC 3.1.3.5). Catalysed by 5'-nucleotidase: ushA; 5'/3'-nucleotidase: surE.
  CDP <=> CMP. ATP + CMP <=> ADP + CDP (R00512, EC 2.7.4.25). Catalysed by CMP/dCMP kinase: cmk (NITINOP_1290).
  dCTP <=> dUTP. dCTP + H2O <=> dUTP + Ammonia (R02325, EC 3.5.4.13). Catalysed by dCTP deaminase: dcd (NITINOP_0188).
  dUDP <=> dUMP. ATP + dUMP <=> ADP + dUDP (R02098, EC 2.7.4.9). Catalysed by dTMP kinase: tmk.
  L-Lysine <=> (3S)-3,6-Diaminohexanoate (R00461, EC 5.4.3.2). Catalysed by lysine 2,3-aminomutase: kamA (NITINOP_0187).
  D-Lysine <=> 6-Amino-2-oxohexanoate. D-Lysine + 2-Oxo acid <=> 6-Amino-2-oxohexanoate + D-Amino acid (R02851, EC 2.6.1.21). Catalysed by D-alanine transaminase: dat.
  L-Serine <=> 5,10-Methylenetetrahydromethanopterin. L-Serine + 5,6,7,8-Tetrahydromethanopterin <=> 5,10-Methylenetetrahydromethanopterin + Glycine + H2O (R09099, EC 2.1.2.1). Catalysed by glycine hydroxymethyltransferase: glyA.
  N-Acetyl-D-glucosamine <=> N-Acetyl-alpha-D-glucosamine 1-phosphate. N-Acetyl-D-glucosamine + ATP <=> N-Acetyl-alpha-D-glucosamine 1-phosphate + ADP (R08968, EC 2.7.1.162, 2.7.1.-). Catalysed by N-acetylmuramate 1-kinase: NITINOP_3385.
  Chitobiose <=> N-Acetyl-D-glucosamine. Chitobiose + H2O <=> 2 N-Acetyl-D-glucosamine (R00022, EC 3.2.1.52). Catalysed by beta-N-acetylhexosaminidase: nagZ (NITINOP_1096).
  Uroporphyrinogen I <=> Coproporphyrinogen I. Uroporphyrinogen I <=> Coproporphyrinogen I + 4 CO2 (R04972, EC 4.1.1.37). Catalysed by uroporphyrinogen decarboxylase: hemE.
  Hydroxyproline <=> L-1-Pyrroline-3-hydroxy-5-carboxylate. Hydroxyproline + NAD+ <=> L-1-Pyrroline-3-hydroxy-5-carboxylate + NADH + H+ (R03291, EC 1.5.1.2). Catalysed by pyrroline-5-carboxylate reductase: proC.
  Hydroxyproline <=> L-1-Pyrroline-3-hydroxy-5-carboxylate. Hydroxyproline + NADP+ <=> L-1-Pyrroline-3-hydroxy-5-carboxylate + NADPH + H+ (R03293, EC 1.5.1.2). Catalysed by pyrroline-5-carboxylate reductase: proC.
  alpha-D-Ribose 1-phosphate <=> D-Ribose 5-phosphate (R01057, EC 5.4.2.2, 5.4.2.7). Catalysed by phosphoglucomutase: pgm; phosphopentomutase: deoB (NITINOP_2533); phosphomannomutase / phosphoglucomutase: manB_pgm.
  UMP <=> UTP. UTP + H2O <=> UMP + Diphosphate (R00662, EC 3.6.1.9, 3.6.1.-). Catalysed by nucleoside triphosphate diphosphatase: mazG; nucleoside triphosphate pyrophosphatase: NITINOP_0479.
  UMP <=> Uridine. UMP + H2O <=> Uridine + Orthophosphate (R00963, EC 3.1.3.5). Catalysed by 5'-nucleotidase: ushA; 5'/3'-nucleotidase: surE.
  UMP <=> Uracil. UMP + Diphosphate <=> Uracil + 5-Phospho-alpha-D-ribose 1-diphosphate (R00966, EC 2.4.2.9). Catalysed by pyrimidine operon attenuation protein / uracil phosphoribosyltransferase: pyrR (NITINOP_2885).
  Thiamin diphosphate <=> Thiamin triphosphate. Thiamin diphosphate + ADP <=> Thiamin triphosphate + AMP (R11319, EC 2.7.4.3). Catalysed by adenylate kinase: adk.
  Inositol 1-phosphate <=> myo-Inositol. Inositol 1-phosphate + H2O <=> myo-Inositol + Orthophosphate (R01185, EC 3.1.3.25). Catalysed by myo-inositol-1(or 4)-monophosphatase: suhB.
  Triacylated phosphatidyl-myo-inositol monomannoside <=> Triacylated phosphatidyl-myo-inositol dimannoside. GDP-D-mannose + Triacylated phosphatidyl-myo-inositol monomannoside <=> GDP + Triacylated phosphatidyl-myo-inositol dimannoside (R12041, EC 2.4.1.346). Catalysed by phosphatidyl-myo-inositol dimannoside synthase: NITINOP_0433.
  Phosphatidyl-myo-inositol monomannoside <=> Phosphatidyl-myo-inositol dimannoside. GDP-D-mannose + Phosphatidyl-myo-inositol monomannoside <=> GDP + Phosphatidyl-myo-inositol dimannoside (R12040, EC 2.4.1.346). Catalysed by phosphatidyl-myo-inositol dimannoside synthase: NITINOP_0433.
  Menaquinone <=> Menaquinol. Menaquinone + H+ + NADH <=> Menaquinol + NAD+ (R02964, EC 1.6.5.2). Catalysed by NAD(P)H dehydrogenase (quinone): wrbA (NITINOP_3284).
  2-Polyprenyl-6-methoxy-1,4-benzoquinone <=> 2-Polyprenyl-3-methyl-6-methoxy-1,4-benzoquinone. 2-Polyprenyl-6-methoxy-1,4-benzoquinone + S-Adenosyl-L-methionine <=> 2-Polyprenyl-3-methyl-6-methoxy-1,4-benzoquinone + S-Adenosyl-L-homocysteine (R08774). Catalysed by demethylmenaquinone methyltransferase / 2-methoxy-6-polyprenyl-1,4-benzoquinol methylase: NITINOP_0211, ubiE.
  Links Ubiquinol and Ubiquinone. 2 Ubiquinol + Oxygen + 4 H+ <=> 2 Ubiquinone + 2 H2O + 4 H+ (R11325, EC 7.1.1.7). Catalysed by cytochrome bd ubiquinol oxidase subunit I: cydA (NITINOP_0673), NITINOP_1589, NITINOP_1594, NITINOP_3338, NITINOP_3345; cytochrome bd ubiquinol oxidase subunit II: cydB (NITINOP_0672).
  Links Ubiquinol and Ubiquinone. 2 Ubiquinol + Oxygen + 8 H+ <=> 2 Ubiquinone + 2 H2O + 8 H+ (R11335, EC 7.1.1.3). Catalysed by cytochrome o ubiquinol oxidase subunit II: NITINOP_0461.
  meso-2,6-Diaminoheptanedioate <=> UDP-N-acetylmuramoyl-L-alanyl-gamma-D-glutamyl-meso-2,6-diaminopimelate. ATP + UDP-N-acetylmuramoyl-L-alanyl-D-glutamate + meso-2,6-Diaminoheptanedioate <=> ADP + Orthophosphate + UDP-N-acetylmuramoyl-L-alanyl-gamma-D-glutamyl-meso-2,6-diaminopimelate (R02788, EC 6.3.2.13). Catalysed by UDP-N-acetylmuramoyl-L-alanyl-D-glutamate--2,6-diaminopimelate ligase: murE (NITINOP_0301).
  UDP-N-acetylmuramoyl-L-alanyl-gamma-D-glutamyl-meso-2,6-diaminopimelate <=> UDP-N-acetylmuramoyl-L-alanyl-D-glutamyl-6-carboxy-L-lysyl-D-alanyl-D-alanine. ATP + UDP-N-acetylmuramoyl-L-alanyl-gamma-D-glutamyl-meso-2,6-diaminopimelate + D-Alanyl-D-alanine <=> ADP + Orthophosphate + UDP-N-acetylmuramoyl-L-alanyl-D-glutamyl-6-carboxy-L-lysyl-D-alanyl-D-alanine (R04617, EC 6.3.2.10). Catalysed by UDP-N-acetylmuramoyl-tripeptide--D-alanyl-D-alanine ligase: murF (NITINOP_0300).
  UDP-N-acetylmuramoyl-L-alanyl-D-glutamyl-6-carboxy-L-lysyl-D-alanyl-D-alanine <=> Undecaprenyl-diphospho-N-acetylmuramoyl-L-alanyl-D-glutamyl-meso-2,6-diaminopimeloyl-D-alanyl-D-alanine. UDP-N-acetylmuramoyl-L-alanyl-D-glutamyl-6-carboxy-L-lysyl-D-alanyl-D-alanine + di-trans,poly-cis-Undecaprenyl phosphate <=> UMP + Undecaprenyl-diphospho-N-acetylmuramoyl-L-alanyl-D-glutamyl-meso-2,6-diaminopimeloyl-D-alanyl-D-alanine (R05630, EC 2.7.8.13). Catalysed by phospho-N-acetylmuramoyl-pentapeptide-transferase: mraY (NITINOP_0299).
  Undecaprenyl-diphospho-N-acetylmuramoyl-L-alanyl-D-glutamyl-meso-2,6-diaminopimeloyl-D-alanyl-D-alanine <=> Undecaprenyl-diphospho-N-acetylmuramoyl-(N-acetylglucosamine)-L-alanyl-D-glutamyl-meso-2,6-diaminopimeloyl-D-alanyl-D-alanine. Undecaprenyl-diphospho-N-acetylmuramoyl-L-alanyl-D-glutamyl-meso-2,6-diaminopimeloyl-D-alanyl-D-alanine + UDP-N-acetyl-alpha-D-glucosamine <=> Undecaprenyl-diphospho-N-acetylmuramoyl-(N-acetylglucosamine)-L-alanyl-D-glutamyl-meso-2,6-diaminopimeloyl-D-alanyl-D-alanine + UDP (R05032, EC 2.4.1.227). Catalysed by UDP-N-acetylglucosamine--N-acetylmuramyl-(pentapeptide) pyrophosphoryl-undecaprenol N-acetylglucosamine transferase: murG (NITINOP_0296).
  UDP-glucose <=> D-Glucose 1-phosphate. UDP-glucose + H2O <=> UMP + D-Glucose 1-phosphate (R00287, EC 3.6.1.9). Catalysed by nucleoside triphosphate diphosphatase: mazG.
  UDP-glucose <=> alpha,alpha'-Trehalose 6-phosphate. UDP-glucose + alpha-D-Glucose 6-phosphate <=> UDP + alpha,alpha'-Trehalose 6-phosphate (R02737, EC 2.4.1.15). Catalysed by trehalose 6-phosphate synthase: otsA (NITINOP_2747).
  alpha,alpha'-Trehalose 6-phosphate <=> alpha,alpha-Trehalose. alpha,alpha'-Trehalose 6-phosphate + H2O <=> alpha,alpha-Trehalose + Orthophosphate (R02778, EC 3.1.3.12). Catalysed by trehalose 6-phosphate phosphatase: NITINOP_2746.
  Formylanthranilate <=> Anthranilate. Formylanthranilate + H2O <=> Formate + Anthranilate (R00988, EC 3.5.1.9). Catalysed by arylformamidase: NITINOP_0666.
  3-Hydroxyanthranilate <=> Cinnavalininate. 2 3-Hydroxyanthranilate + 4 Oxygen <=> Cinnavalininate + 2 Superoxide + 2 Hydrogen peroxide + 2 H+ (R02670, EC 1.11.1.6). Catalysed by catalase: katA (NITINOP_1434).
